NdisplodereJUm2807 (maureencarey/paradigm): Methionine Metabolism
Organism: an organism or community that the file does not name
5 reactions and 3 genes.
The model file names no subsystems; reactions are grouped by the subsystem or pathway that their identifiers have in BiGG, VMH, KEGG or MetaCyc, so a group may be only a fragment of its pathway.

1. Methionine adenosyltransferase (METAT), EC 2.5.1.6
   ATP + H2O + L-Methionine → S-Adenosyl-L-methionine + Phosphate + Diphosphate  (cytoplasm)
   Genes: NEDG_00497-t36_1-p1

2. Diphthine synthase (DIPS), EC 2.1.1.98
   S-Adenosyl-L-methionine + 2 3 Carboxy 3 aminopropyl L histidine → S-Adenosyl-L-homocysteine + 2 3 Carboxy 3 methylammonio propyl L histidine + H+  (cytoplasm)
   Genes: NEDG_00813-t36_1-p1

3. Adenosylhomocysteinase (AHCi), EC 3.3.1.1
   S-Adenosyl-L-homocysteine + H2O → Adenosine + L-Homocysteine  (cytoplasm)
   Genes: NEDG_01801-t36_1-p1

4. O succinylhomoserine lyase  H2S (SHSL2), EC 2.5.1.-, 2.5.1.48
   Hydrogen sulfide + O-Succinyl-L-homoserine → L-Homocysteine + Succinate  (cytoplasm)

5. Methionine adenosyltransferase, mitochondria (MATmc), EC 2.5.1.6
   ATP + H2O + L-Methionine → S-Adenosyl-L-methionine + H+ + Phosphate + Diphosphate  (cytoplasm)
   Genes: NEDG_00497-t36_1-p1

Genes: NEDG_00497-t36_1-p1, NEDG_01801-t36_1-p1, NEDG_00813-t36_1-p1